Organism: Escherichia coli
Category: Metabolic

Description
Phospholipids are membrane components in E. coli. The major phospholipids of E. coli are phosphatidylethanolamine, phosphatidylglycerol and cardiolipin. All phospholipids contain sn-glycerol-3-phosphate esterified with fatty acids at the sn-1 and sn-2 positions. The reaction starts from a glycerone phosphate (dihydroxyacetone phosphate) produced in glycolysis. The glycerone phosphate is transformed to a sn-glycerol 3-phosphate (glycerol 3 phosphate) by NADPH driven glycerol-3-phosphate dehydrogenase. Sn-glycerol 3-phosphate is transformed to a 1-acyl-sn-glycerol 3-phosphate(1-oleyl-2-lyso-phosphatidate , 1-palmitoylglycerol 3-phosphate , 1-stearoyl-sn-glycerol 3-phosphate). This can be achieve by a sn-glycerol-3-phosphate 1-0-acyltransferase that interacts either with a long-chain acyl-CoA or with an acyl-[acp]. The 1-acyl-sn-glycerol 3-phosphate is transformed into a 1,2-diacyl-sn-glycerol 3-phosphate through a 1-acylglycerol-3-phosphate O-acyltransferase. This compound is then converted into a CPD-diacylglycerol through a CTP (phosphatidate cytididyltransferase. CPD-diacylglycerol can be transformed either to a L-1-phosphatidylserine or a L-1-phosphatidylglycerol-phosphate through a phosphatidylserine synthase or a phosphatidylglycerophosphate synthase respectively. The L-1-phosphatidylserine transforms into L-1-phosphatidylethanolamine through a phosphatidylserine decarboxylase, o the other hand L-1-phosphatidylglycerol-phosphate gets transformed into a L-1-phosphatidyl-glycerol through a phosphatidylglycerophosphatase. These 2 products combines produce a cardiolipin and a ethanolamine. The L-1 phosphatidyl-glycerol can also interact with cardiolipin synthase resulting in a glycerol and a cardiolipin.

References
PMID 26443744

Pathway: Phospholipid Biosynthesis CL(14:1(9Z)/14:1(11Z)/16:0/18:1(9Z)) (PW759676)